One subsystem of filtered-Reactions.tbl (DriesClose/Validation-PaRMMoSaHN), a genome-scale metabolic model of an organism or community that the file does not name: 4 reactions and 4 genes.

1. 1,2-Ethanediol:NAD+ oxidoreductase, EC 1.1.1.77
   NAD + 1,2-Ethanediol <-> H+ + NADH + Glycolaldehyde  (cytosol)
   Genes: NOEMGP_07960 or NOEMGP_11310 or NOEMGP_12045 or NOEMGP_14250

2. Propane-1,2-diol:NAD+ oxidoreductase, EC 1.1.1.77
   NAD + 1,2-Propanediol <-> H+ + NADH + L-Lactaldehyde  (cytosol)
   Genes: NOEMGP_07960 or NOEMGP_11310 or NOEMGP_12045 or NOEMGP_14250

3. (S)-Propane-1,2-diol:NAD+ oxidoreductase, EC 1.1.1.77
   NAD + (2S)-propane-1,2-diol <-> H+ + NADH + L-Lactaldehyde  (cytosol)
   Genes: NOEMGP_07960 or NOEMGP_11310 or NOEMGP_12045 or NOEMGP_14250

4. (R)-Propane-1,2-diol:NAD+ oxidoreductase, EC 1.1.1.77
   NAD + (R)-1,2-Propanediol <-> H+ + NADH + D-Lactaldehyde  (cytosol)
   Genes: NOEMGP_07960 or NOEMGP_11310 or NOEMGP_12045 or NOEMGP_14250

Genes: NOEMGP_07960, NOEMGP_11310, NOEMGP_12045, NOEMGP_14250

Subsystem: ethylene glycol degradation